Arnold2014_WT_cold_Loopless_100220 (HAHerrmann/FluxSamplingCol0Fum2): Calvin-Benson cycle, pentose phosphate pathway
Organism: Arabidopsis thaliana
4 reactions and 6 genes.

- Glyceraldehyde 3-phosphate + Fructose 6-phosphate ⇌ Xylulose 5-phosphate + Erythrose 4-phosphate in the chloroplast. F6P transketolase (EC 2.2.1.1), encoded by 2*(AT3G60750 or AT2G45290).
- Glyceraldehyde 3-phosphate + Sedoheptulose 7-phosphate ⇌ Xylulose 5-phosphate + Ribose 5-phosphate in the chloroplast. S7P transketolase (EC 2.2.1.1), encoded by 2*(AT3G60750 or AT2G45290).
- Ribose 5-phosphate ⇌ Ribulose 5-phosphate in the chloroplast. R5P isomerase (EC 5.3.1.6), encoded by 2*(EMB3119).
- Xylulose 5-phosphate ⇌ Ribulose 5-phosphate in the chloroplast. Ru5P epimerase (EC 5.1.3.1), encoded by 8*(RPE).